138 (SBRG/bigg_models): Pyruvate Metabolism
Organism: an organism or community that the file does not name
11 reactions and 28 genes.

reaction | equation | compartment | EC | gene rule | PMID
Acetate kinase | ATP + Acetate <-> Acetyl phosphate + ADP | cytosol | 2.7.2.1, 2.7.2.15 | ECO103_3862 or ECO103_2760 or ECO103_2039 | -
Phosphotransacetylase | Acetyl-CoA + Phosphate <-> CoA + Acetyl phosphate | cytosol | 2.3.1.8 | ECO103_2761 or ECO103_2967 | -
Acetyl-CoA synthetase | Acetate + ATP + CoA -> Diphosphate + AMP + Acetyl-CoA | cytosol | 6.2.1.1 | ECO103_4820 | -
Acetaldehyde dehydrogenase (acetylating) | Acetaldehyde + NAD+ + CoA <-> Acetyl-CoA + H+ + NADH | cytosol | 1.2.1.10 | ECO103_0333 or ECO103_1341 | -
Pyruvate synthase | 2 flavodoxin semi oxidized + Pyruvate + CoA <-> Acetyl-CoA + H+ + CO2 + 2 Flavodoxin reduced | cytosol | - | (ECO103_0681 and ECO103_1513) or (ECO103_3470 and ECO103_1513) | -
Alcohol dehydrogenase (ethanol) | NAD+ + Ethanol <-> Acetaldehyde + H+ + NADH | cytosol | 1.1.1.1, 1.1.1.71 | ECO103_1607 or ECO103_1341 or ECO103_0338 | -
D-lactate dehydrogenase | NAD+ + D-Lactate <-> H+ + NADH + Pyruvate | cytosol | 1.1.1.28 | ECO103_2609 or ECO103_1516 | -
Pyruvate formate lyase | CoA + Pyruvate -> Acetyl-CoA + Formate | cytosol | 2.3.1.54 | (ECO103_0945 and ECO103_3861) or (ECO103_0945 and ECO103_3861) or (ECO103_4707 and ECO103_4708) or ((ECO103_0945 and ECO103_3861) and ECO103_3158) | -
Formate-hydrogen lyase | Formate + H+ -> H2 + CO2 | cytosol | - | ECO103_4830 and ECO103_3257 and ECO103_3258 and ECO103_3002 and ECO103_3260 and ECO103_3261 and ECO103_3262 | - Closed in the default model.
Pyruvate flavodoxin oxidoreductase | flavodoxin-oxidized + H+ + Pyruvate + CoA -> Acetyl-CoA + flavodoxin-reduced + CO2 | cytosol | 1.2.7.-, 1.2.7.1 | (ECO103_0681 and ECO103_1513) or (ECO103_3470 and ECO103_1513) | -
Oxaloacetate decarboxylase | H+ + Oxaloacetate -> CO2 + Pyruvate | cytosol | 1.1.1.38, 1.1.1.40, 4.1.1.3 | ECO103_2040 | -